# De Novo Triacylglycerol Biosynthesis TG(i-22:0/20:0/i-18:0) (SMP0041864, PW042768)

Organism: Homo sapiens
Category: Metabolic

## Summary
A triglyceride (TG, triacylglycerol, TAG, or triacylglyceride) is an ester derived from glycerol and three fatty acids. Triglycerides are the main constituents of body fat in humans and other animals, as well as vegetable fat. They are also present in the blood to enable the bidirectional transference of adipose fat and blood glucose from the liver, and are a major component of human skin oils. (Wikipedia) De novo biosynthesis of triglycerides is also known as the phosphatidic acid pathway, and it is mainly associated with the liver and adipose tissue. All membrane-localized enzymes are coloured dark green in the image. First, dihydroxyacetone phosphate (or glycerone phosphate) from glycolysis is used by the cytosolic enzyme glycerol-3-phosphate dehydrogenase [NAD(+)] to synthesize sn-glycerol 3-phosphate. Second, the mitochondrial outer membrane enzyme glycerol-3-phosphate acyltransferase esterifies an acyl-group to the sn-1 position of sn-glycerol 3-phosphate to form 1-acyl-sn-glycerol 3-phosphate (lysophosphatidic acid or LPA). The next three steps are localized to the endoplasmic reticulum membrane. The enzyme 1-acyl-sn-glycerol-3-phosphate acyltransferase converts LPA into phosphatidic acid (1,2-diacyl-sn-glycerol 3-phosphate) by esterifying an acyl-group to the sn-2 position of the glycerol backbone. Next, magnesium-dependent phosphatidate phosphatase catalyzes the conversion of phosphatidic acid into diacylglycerol. Last, the enzyme diacylglycerol O-acyltransferase synthesizes triacylglycerol from diacylglycerol and a fatty acyl-CoA.

## Steps
1. NADH + Dihydroxyacetone phosphate + Hydrogen Ion => NAD + Glycerol 3-phosphate; enzyme: Glycerol-3-phosphate dehydrogenase [NAD(+)], cytoplasmic (GPD1)
2. Isodocosanoyl-CoA + Glycerol 3-phosphate => Coenzyme A + LPA(i-22:0/0:0); enzyme: Glycerol-3-phosphate acyltransferase 1, mitochondrial (GPAM)
3. Eicosanoyl-CoA + LPA(i-22:0/0:0) => Coenzyme A + PA(i-22:0/20:0); enzyme: 1-acyl-sn-glycerol-3-phosphate acyltransferase alpha (AGPAT1)
4. Water + PA(i-22:0/20:0) => DG(i-22:0/20:0/0:0) + Phosphate; enzyme: Phosphatidate phosphatase LPIN1 (LPIN1)
5. DG(i-22:0/20:0/0:0) + Isooctadecanoyl-CoA => Coenzyme A + TG(i-22:0/20:0/i-18:0); enzyme: Diacylglycerol O-acyltransferase 1 (DGAT1)

## Linked pathways
Glycolysis via Dihydroxyacetone phosphate

## Proteins
Glycerol-3-phosphate acyltransferase 1, mitochondrial (GPAM, Q9HCL2); Glycerol-3-phosphate dehydrogenase [NAD(+)], cytoplasmic (GPD1, P21695); 1-acyl-sn-glycerol-3-phosphate acyltransferase alpha (AGPAT1, Q99943); Diacylglycerol O-acyltransferase 1 (DGAT1, O75907); Phosphatidate phosphatase LPIN1 (LPIN1, Q14693)

## Metabolites
Coenzyme A; DG(i-22:0/20:0/0:0); Dihydroxyacetone phosphate; Eicosanoyl-CoA; Glycerol 3-phosphate; Hydrogen Ion; Isodocosanoyl-CoA; Isooctadecanoyl-CoA; LPA(i-22:0/0:0); NAD; NADH; PA(i-22:0/20:0); Phosphate; TG(i-22:0/20:0/i-18:0); Water

## References
PMID 18238778, PMID 21873652, PMID 16214399, PMID 8944226, PMID 24549054, PMID 7772607, PMID 14702039, PMID 17974005